chorismate biosynthesis from 3-dehydroquinate in Ectocarpus
Subsystem of phaeogem Ectocarpus sp3 FEMALE, a genome-scale metabolic model of Ectocarpus. It holds 5 reactions and 9 genes.

reaction | equation | compartment | EC | gene rule | PMID
3-DEHYDROQUINATE-DEHYDRATASE-RXN: 3-Dehydroquinate hydro-lyase | 3-dehydroquinate ⇌ H2O + 3-dehydroshikimate | cytosol | - | (Ecto_sp3_F_contig1720_4710_1) or (Ecto_sp3_F_contig821_16410_1) or (Ecto_sp3_F_contig24291_7325_1 and Ecto_sp3_F_contig1720_4710_1) or (Ecto_sp3_F_contig24291_7325_1 and Ecto_sp3_F_contig20334_6048_1 and Ecto_sp3_F_contig1720_4710_1) or (Ecto_sp3_F_contig4683_11952_1) or (Ecto_sp3_F_contig24291_7325_1) | -
SHIKIMATE-5-DEHYDROGENASE-RXN: Shikimate:NADP+ 5-oxidoreductase | H+ + 3-dehydroshikimate + NADPH → shikimate + NADP+ | cytosol | - | Ecto_sp3_F_contig821_16410_1 | -
SHIKIMATE-KINASE-RXN: ATP:shikimate 3-phosphotransferase | shikimate + ATP → H+ + shikimate 3-phosphate + ADP | cytosol | - | (Ecto_sp3_F_contig3237_9361_1) or (Ecto_sp3_F_contig821_16410_1) | -
2.5.1.19-RXN: Phosphoenolpyruvate:3-phosphoshikimate | shikimate 3-phosphate + phosphoenolpyruvate ⇌ phosphate + 5-enolpyruvoyl-shikimate 3-phosphate | cytosol | - | (Ecto_sp3_F_contig12003_1633_1) or (Ecto_sp3_F_contig821_16410_1) | -
CHORISMATE-SYNTHASE-RXN: 5-O-(1-Carboxyvinyl)-3-phosphoshikimate phosphate-lyase | 5-enolpyruvoyl-shikimate 3-phosphate → phosphate + chorismate | cytosol | - | (Ecto_sp3_F_contig4527_11683_1) or (Ecto_sp3_F_contig73_15434_1) | -